ecModel_batch (SysBioChalmers/EnzymeConstrained_humanModels): Pantothenate and CoA biosynthesis
Organism: Homo sapiens
49 reactions and 12 genes.

1. (No1)
   apo-[ACP] [cytosol] + CoA [cytosol] + 9.9206e-05 prot_Q9NRN7 [extracellular] => [ACP] [cytosol] + PAP [cytosol]
   Genes: AASDHPPT

2. (arm)
   ATP + pantetheine => pmet_HMR_4715  (mitochondria)
   Genes: PANK3 or PANK2 or PANK1 or PANK4

3. (No1)
   0.00013103 prot_Q9H999 [extracellular] + pmet_HMR_4715 [mitochondria] => ADP [mitochondria] + H+ [mitochondria] + phosphopantetheine [mitochondria]
   Genes: PANK3

4. (No1)
   ATP [mitochondria] + H+ [mitochondria] + phosphopantetheine [mitochondria] + 6.109e-05 prot_Q13057 [extracellular] => dephospho-CoA [mitochondria] + PPi [mitochondria]
   Genes: COASY

5. (No1)
   ATP [mitochondria] + dephospho-CoA [mitochondria] + 6.109e-05 prot_Q13057 [extracellular] => ADP [mitochondria] + CoA [mitochondria] + H+ [mitochondria]
   Genes: COASY

6. (No2)
   0.00013103 prot_Q9BZ23 [extracellular] + pmet_HMR_4715 [mitochondria] => ADP [mitochondria] + H+ [mitochondria] + phosphopantetheine [mitochondria]
   Genes: PANK2

7. (No3)
   0.00013103 prot_Q8TE04 [extracellular] + pmet_HMR_4715 [mitochondria] => ADP [mitochondria] + H+ [mitochondria] + phosphopantetheine [mitochondria]
   Genes: PANK1

8. (No4)
   0.00013103 prot_Q9NVE7 [extracellular] + pmet_HMR_4715 [mitochondria] => ADP [mitochondria] + H+ [mitochondria] + phosphopantetheine [mitochondria]
   Genes: PANK4

9. (arm)
   ATP + pantothenate => pmet_HMR_4718  (cytosol)
   Genes: PANK3 or PANK2 or PANK1 or PANK4

10. (No1)
   0.00013103 prot_Q9H999 [extracellular] + pmet_HMR_4718 [cytosol] => ADP [cytosol] + D-4-phosphopantothenate [cytosol] + H+ [cytosol]
   Genes: PANK3

11. (No1)
   CTP [cytosol] + cysteine [cytosol] + D-4-phosphopantothenate [cytosol] + 0.00052411 prot_Q9HAB8 [extracellular] => (R)-4-phosphopantothenoyl-cysteine [cytosol] + CMP [cytosol] + H+ [cytosol] + PPi [cytosol]
   Genes: PPCS

12. (No1)
   (R)-4-phosphopantothenoyl-cysteine [cytosol] + H+ [cytosol] + 9.5785e-05 prot_Q96CD2 [extracellular] => CO2 [cytosol] + phosphopantetheine [cytosol]
   Genes: PPCDC

13. (No1)
   ATP [cytosol] + H+ [cytosol] + phosphopantetheine [cytosol] + 6.109e-05 prot_Q13057 [extracellular] => dephospho-CoA [cytosol] + PPi [cytosol]
   Genes: COASY

14. (No1)
   ATP [cytosol] + dephospho-CoA [cytosol] + 6.109e-05 prot_Q13057 [extracellular] => ADP [cytosol] + CoA [cytosol] + H+ [cytosol]
   Genes: COASY

15. (No1)
   dephospho-CoA [cytosol] + H2O [cytosol] + 4.2735e-07 prot_P22413 [extracellular] => AMP [cytosol] + 2 H+ [cytosol] + phosphopantetheine [cytosol]
   Genes: ENPP1

16. (reversible) (No1)
   dephospho-CoA [cytosol] + PPi [cytosol] + 5.7238e-05 prot_Q13057 [extracellular] => ATP [cytosol] + H+ [cytosol] + phosphopantetheine [cytosol]
   Genes: COASY

17. (arm)
   (R)-4-phosphopantothenoyl-cysteine + ADP + H+ => pmet_HMR_4730  (cytosol)
   Genes: PANK3 or PANK2 or PANK1 or PANK4

18. (No1)
   1.0927 prot_Q9H999 [extracellular] + pmet_HMR_4730 [cytosol] => ATP [cytosol] + N-pantothenoylcysteine [cytosol]
   Genes: PANK3

19. (arm)
   H+ + N-pantothenoylcysteine => pmet_HMR_4716  (cytosol)
   Genes: GCDH or SYCE2

20. (No1)
   2.1044e-05 prot_Q92947 [extracellular] + pmet_HMR_4716 [cytosol] => CO2 [cytosol] + pantetheine [cytosol]
   Genes: GCDH

21. (arm)
   ATP + pantetheine => pmet_HMR_4714  (cytosol)
   Genes: PANK3 or PANK2 or PANK1 or PANK4

22. (No1)
   pmet_HMR_4714 [cytosol] + 0.00013103 prot_Q9H999 [extracellular] => ADP [cytosol] + H+ [cytosol] + phosphopantetheine [cytosol]
   Genes: PANK3

23. (No2)
   pmet_HMR_4714 [cytosol] + 0.00013103 prot_Q9BZ23 [extracellular] => ADP [cytosol] + H+ [cytosol] + phosphopantetheine [cytosol]
   Genes: PANK2

24. (No3)
   pmet_HMR_4714 [cytosol] + 0.00013103 prot_Q8TE04 [extracellular] => ADP [cytosol] + H+ [cytosol] + phosphopantetheine [cytosol]
   Genes: PANK1

25. (No4)
   pmet_HMR_4714 [cytosol] + 0.00013103 prot_Q9NVE7 [extracellular] => ADP [cytosol] + H+ [cytosol] + phosphopantetheine [cytosol]
   Genes: PANK4

26. (No2)
   pmet_HMR_4716 [cytosol] + 2.1044e-05 prot_Q6PIF2 [extracellular] => CO2 [cytosol] + pantetheine [cytosol]
   Genes: SYCE2

27. (reversible) (arm)
   ATP + N-pantothenoylcysteine => pmet_HMR_4730_REV  (cytosol)
   Genes: PANK3 or PANK2 or PANK1 or PANK4

28. (reversible) (No1)
   0.00013103 prot_Q9H999 [extracellular] + pmet_HMR_4730_REV [cytosol] => (R)-4-phosphopantothenoyl-cysteine [cytosol] + ADP [cytosol] + H+ [cytosol]
   Genes: PANK3

29. (reversible) (No2)
   0.00013103 prot_Q9BZ23 [extracellular] + pmet_HMR_4730_REV [cytosol] => (R)-4-phosphopantothenoyl-cysteine [cytosol] + ADP [cytosol] + H+ [cytosol]
   Genes: PANK2

30. (reversible) (No3)
   0.00013103 prot_Q8TE04 [extracellular] + pmet_HMR_4730_REV [cytosol] => (R)-4-phosphopantothenoyl-cysteine [cytosol] + ADP [cytosol] + H+ [cytosol]
   Genes: PANK1

31. (reversible) (No4)
   0.00013103 prot_Q9NVE7 [extracellular] + pmet_HMR_4730_REV [cytosol] => (R)-4-phosphopantothenoyl-cysteine [cytosol] + ADP [cytosol] + H+ [cytosol]
   Genes: PANK4

32. (No2)
   1.0927 prot_Q9BZ23 [extracellular] + pmet_HMR_4730 [cytosol] => ATP [cytosol] + N-pantothenoylcysteine [cytosol]
   Genes: PANK2

33. (No3)
   1.0927 prot_Q8TE04 [extracellular] + pmet_HMR_4730 [cytosol] => ATP [cytosol] + N-pantothenoylcysteine [cytosol]
   Genes: PANK1

34. (No4)
   1.0927 prot_Q9NVE7 [extracellular] + pmet_HMR_4730 [cytosol] => ATP [cytosol] + N-pantothenoylcysteine [cytosol]
   Genes: PANK4

35. (No2)
   0.00013103 prot_Q9BZ23 [extracellular] + pmet_HMR_4718 [cytosol] => ADP [cytosol] + D-4-phosphopantothenate [cytosol] + H+ [cytosol]
   Genes: PANK2

36. (No3)
   0.00013103 prot_Q8TE04 [extracellular] + pmet_HMR_4718 [cytosol] => ADP [cytosol] + D-4-phosphopantothenate [cytosol] + H+ [cytosol]
   Genes: PANK1

37. (No4)
   0.00013103 prot_Q9NVE7 [extracellular] + pmet_HMR_4718 [cytosol] => ADP [cytosol] + D-4-phosphopantothenate [cytosol] + H+ [cytosol]
   Genes: PANK4

38. (No1)
   CoA [lysosome] + H2O [lysosome] + 1.1574e-06 prot_P11117 [extracellular] => dephospho-CoA [lysosome] + Pi [lysosome]
   Genes: ACP2

39. (arm)
   (R)-4-phosphopantothenoyl-cysteine + ADP + H+ => pmet_HMR_4731  (mitochondria)
   Genes: PANK3 or PANK2 or PANK1 or PANK4

40. (No1)
   1.0927 prot_Q9H999 [extracellular] + pmet_HMR_4731 [mitochondria] => ATP [mitochondria] + N-pantothenoylcysteine [mitochondria]
   Genes: PANK3

41. (reversible) (arm)
   ATP + N-pantothenoylcysteine => pmet_HMR_4731_REV  (mitochondria)
   Genes: PANK3 or PANK2 or PANK1 or PANK4

42. (reversible) (No1)
   0.00013103 prot_Q9H999 [extracellular] + pmet_HMR_4731_REV [mitochondria] => (R)-4-phosphopantothenoyl-cysteine [mitochondria] + ADP [mitochondria] + H+ [mitochondria]
   Genes: PANK3

43. (No1)
   (R)-4-phosphopantothenoyl-cysteine [mitochondria] + H+ [mitochondria] + 9.5785e-05 prot_Q96CD2 [extracellular] => CO2 [mitochondria] + phosphopantetheine [mitochondria]
   Genes: PPCDC

44. (reversible) (No2)
   0.00013103 prot_Q9BZ23 [extracellular] + pmet_HMR_4731_REV [mitochondria] => (R)-4-phosphopantothenoyl-cysteine [mitochondria] + ADP [mitochondria] + H+ [mitochondria]
   Genes: PANK2

45. (reversible) (No3)
   0.00013103 prot_Q8TE04 [extracellular] + pmet_HMR_4731_REV [mitochondria] => (R)-4-phosphopantothenoyl-cysteine [mitochondria] + ADP [mitochondria] + H+ [mitochondria]
   Genes: PANK1

46. (reversible) (No4)
   0.00013103 prot_Q9NVE7 [extracellular] + pmet_HMR_4731_REV [mitochondria] => (R)-4-phosphopantothenoyl-cysteine [mitochondria] + ADP [mitochondria] + H+ [mitochondria]
   Genes: PANK4

47. (No2)
   1.0927 prot_Q9BZ23 [extracellular] + pmet_HMR_4731 [mitochondria] => ATP [mitochondria] + N-pantothenoylcysteine [mitochondria]
   Genes: PANK2

48. (No3)
   1.0927 prot_Q8TE04 [extracellular] + pmet_HMR_4731 [mitochondria] => ATP [mitochondria] + N-pantothenoylcysteine [mitochondria]
   Genes: PANK1

49. (No4)
   1.0927 prot_Q9NVE7 [extracellular] + pmet_HMR_4731 [mitochondria] => ATP [mitochondria] + N-pantothenoylcysteine [mitochondria]
   Genes: PANK4

Genes: COASY, AASDHPPT, PANK3, PANK2, PANK1, PANK4, GCDH, SYCE2, PPCS, PPCDC, ENPP1, ACP2